AGORA2 Bacteroides vulgatus dnLKV7: Fatty acid oxidation
Organism: Bacteroides vulgatus dnLKV7
15 reactions and 15 genes.

reaction | equation | compartment | EC | gene rule | PMID
ACAH: O-Acylcarnitine acylhydrolase | H2O + O-Acylcarnitine <-> R total + L-Carnitine + H+ | cytosol | - | WP_016270378.1 or C800_RS10960 | -
ACCOAC: Acetyl Coenzyme A Carboxylase | Acetyl-CoA + ATP + Bicarbonate -> ADP + H+ + Malonyl-CoA + phosphate | cytosol | 6.4.1.2 | C800_RS13445 or C800_RS04405 | -
MCOATA: Malonyl Coenzyme A-Acp Transacylase | acyl carrier protein + Malonyl-CoA <-> CoA + Malonyl-[acyl-carrier protein] | cytosol | 2.3.1.85 | WP_005843113.1 or C800_RS11340 | -
ACOATA: Acetyl Coenzyme A Acp Transacylase | acyl carrier protein + Acetyl-CoA <-> Acetyl-ACP + CoA | cytosol | 2.3.1.38 | (C800_RS03240 or C800_RS04830) and (C800_RS06040 or C800_RS00640 or C800_RS06030) | -
FACOAE160: fatty-acid-CoA thioesterase (hexadecanoate) | H2O + Palmitoyl-CoA (n-C16:0CoA) -> CoA + H+ + Hexadecanoate (n-C16:0) | cytosol | 3.1.2.2, 3.1.2.22 | WP_005850194.1 or C800_RS01465 | -
FACOAE180: fatty-acid-CoA thioesterase (octadecanoate) | H2O + Stearoyl-CoA (n-C18:0CoA) -> CoA + H+ + octadecanoate (n-C18:0) | cytosol | 3.1.2.2 | C800_RS01465 or WP_005850194.1 | -
FACOAE181: fatty-acid-CoA thioesterase (octadecenoate) | H2O + Octadecenoyl-CoA (n-C18:1CoA) -> CoA + H+ + octadecenoate (n-C18:1) | cytosol | - | C800_RS01465 or WP_005850194.1 | -
HMR_0350: Palmitoyl Coenzyme A Hydrolase | H2O + alpha-Linolenoyl-CoA -> CoA + H+ + alpha-linolenate | cytosol | 3.1.2.2 | WP_005850194.1 or C800_RS01465 | -
HMR_0362: Palmitoyl Coenzyme A Hydrolase | H2O + timnodonyl coenzyme A -> CoA + H+ + timnodonic acid C20:5, n-3 | cytosol | 3.1.2.2 | WP_005850194.1 or C800_RS01465 | -
HMR_0378: Palmitoyl Coenzyme A Hydrolase | cervonyl coenzyme A + H2O -> CoA + cervonic acid, C22:6 n-3 + H+ | cytosol | 3.1.2.2 | C800_RS01465 or WP_005850194.1 | -
HMR_0398: Palmitoyl Coenzyme A Hydrolase | H2O + linoleic coenzyme A -> CoA + H+ + linoleate | cytosol | 3.1.2.2 | C800_RS01465 or WP_005850194.1 | -
HMR_0402: Palmitoyl Coenzyme A Hydrolase | H2O + gamma-linolenoyl-CoA(4-) -> CoA + H+ + gamma-linolenate | cytosol | 3.1.2.2 | C800_RS01465 or WP_005850194.1 | -
HMR_0406: Palmitoyl Coenzyme A Hydrolase | dihomo-gamma-linolenyl coenzyme A + H2O -> CoA + dihomo-gamma-linolenic acid (n-6) + H+ | cytosol | 3.1.2.2 | C800_RS01465 or WP_005850194.1 | -
HMR_0410: Palmitoyl Coenzyme A Hydrolase | arachidonoyl-CoA(4-) + H2O -> arachidonate + CoA + H+ | cytosol | 3.1.2.2 | C800_RS01465 or WP_005850194.1 | -
PCOAAT: Palmitoyl-CoA:retinol O-acyltransferase | O2 + Palmitoyl-CoA (n-C16:0CoA) + All-trans-Retinol -> Retinyl Palmitate + CoA + H2O | cytosol | - | WP_005840690.1 or C800_RS14920 | -